# Cardiolipin Biosynthesis CL(12:0/14:1(11Z)/18:1(11Z)/20:1(11Z)) (PW006495)

Organism: Saccharomyces cerevisiae S288C
Source: YMDB

## Reactions of these enzymes among the pathway's metabolites
1. PA(12:0/14:1(11Z)) + Hydrogen Ion + Cytidine triphosphate => Pyrophosphate + CDP-DG(12:0/14:1(11Z)); enzyme: Phosphatidate cytidylyltransferase (CDS1), Phosphatidate cytidylyltransferase, mitochondrial (TAM41)
2. CDP-DG(12:0/14:1(11Z)) + Glycerol 3-phosphate => PGP(16:0/16:0) + Hydrogen Ion + Cytidine monophosphate; enzyme: CDP-diacylglycerol--glycerol-3-phosphate 3-phosphatidyltransferase (PGS1)
3. PGP(16:0/16:0) + water => phosphate + PG(16:0/16:0); enzyme: Phosphatidylglycerophosphatase GEP4, mitochondrial (GEP4)
4. PG(16:0/16:0) + CDP-DG(18:1(11Z)/20:1(11Z)) => Cytidine monophosphate + Hydrogen Ion + CL(12:0/14:1(11Z)/18:1(11Z)/20:1(11Z)); enzyme: Cardiolipin synthase (CRD1)
5. CL(12:0/14:1(11Z)/18:1(11Z)/20:1(11Z)) => 1-MLCL(0:0/16:0/16:0/16:0); enzyme: Cld1p (N1P9W4)
6. 2-MLCL(16:0/16:0/16:0/0:0) => CL(12:0/14:1(11Z)/18:1(11Z)/20:1(11Z)); enzyme: Taz1p (N1NWI7)

## Proteins
Probable 1-acyl-sn-glycerol-3-phosphate acyltransferase (SLC1, YDL052C, P33333); Glycerol-3-phosphate O-acyltransferase 1 (GPT1, YBL011W, P32784); Glycerol-3-phosphate O-acyltransferase 2 (GPT2, YKR067W, P36148); Lysophospholipid acyltransferase (ALE1, YOR175C, Q08548); CDP-diacylglycerol--glycerol-3-phosphate 3-phosphatidyltransferase (PGS1, YCL004W, P25578); Phosphatidate cytidylyltransferase (CDS1, YBR029C, P38221); Cardiolipin synthase (CRD1, YDL142C, Q07560); Lipase 5 (TGL5, YOR081C, Q12043); Lipase 4 (TGL4, YKR089C, P36165); Phosphatidylglycerophosphatase GEP4, mitochondrial (GEP4, YHR100C, P38812); Taz1p (N1NWI7); Cld1p (N1P9W4); Mitochondrial distribution and morphology protein 35 (MDM35, YKL053C-A, O60200); Mitochondrial distribution and morphology protein 10 (MDM10, YAL010C, P18409); Maintenance of mitochondrial morphology protein 1 (MMM1, YLL006W, P41800); Mitochondrial distribution and morphology protein 34 (MDM34, YGL219C, P53083); Phosphatidate cytidylyltransferase, mitochondrial (TAM41, YGR046W, P53230); Protein UPS1, mitochondrial (UPS1, YLR193C, Q05776); Lysophosphatidic acid:oleoyl-CoA acyltransferase 1 (LOA1, YPR139C, Q06508); Mitochondrial distribution and morphology protein 12 (MDM12, YOL009C, Q92328)

## Metabolites
Coenzyme A; Glycerol 3-phosphate; Pyrophosphate; LPA(16:0/0:0); Cytidine triphosphate; Palmityl-CoA; Dihydroxyacetone phosphate; Cytidine monophosphate; NADPH; NADP; hexadec-2-enoyl-CoA; palmitoyl-CoA; hydron; water; phosphate; PA(16:0/16:1(9Z)); CL(12:0/14:1(11Z)/18:1(11Z)/20:1(11Z)); 1-MLCL(0:0/16:0/16:0/16:0); 2-MLCL(16:0/16:0/16:0/0:0); CDP-DG(12:0/14:1(11Z)); CDP-DG(18:1(11Z)/20:1(11Z)); PA(12:0/14:1(11Z)); PGP(16:0/16:0); PG(16:0/16:0); Glycerone phosphate